# Naphthalene degradation - Streptomyces sp. CNQ-509
KEGG pathway strc00626
Organism: Streptomyces sp. CNQ-509 (Prokaryotes > Bacteria > Actinomycetota > Streptomyces)
The steps and any description are KEGG's general ones. This genome's genes are matched to them by orthology.
Class: Metabolism > Xenobiotics biodegradation and metabolism

Reactions:
1-Hydroxymethylnaphthalene => 1-Naphthaldehyde. 1-Hydroxymethylnaphthalene + NAD+ <=> 1-Naphthaldehyde + NADH + H+ (R06917, EC 1.1.1.1). Catalysed by S-(hydroxymethyl)glutathione dehydrogenase / alcohol dehydrogenase: AA958_04590; alcohol dehydrogenase, propanol-preferring: AA958_32010.
(2-Naphthyl)methanol => 2-Naphthaldehyde. (2-Naphthyl)methanol + NAD+ <=> 2-Naphthaldehyde + NADH + H+ (R06927, EC 1.1.1.1). Catalysed by S-(hydroxymethyl)glutathione dehydrogenase / alcohol dehydrogenase: AA958_04590; alcohol dehydrogenase, propanol-preferring: AA958_32010.
